Shewanella_sp_S7_bc7_testmultiplegenomes (TheMEMOLab/SalmonMicrobialGenomeAtlas_SMGA): Lipopolysaccharide biosynthesis
Organism: Shewanella sp. S7
17 reactions and 18 genes.
The model file names no subsystems; reactions are grouped by the subsystem or pathway that their identifiers have in BiGG, VMH, KEGG or MetaCyc, so a group may be only a fragment of its pathway.

- H2O + Phosphoenolpyruvate + D-Arabinose 5-phosphate → Phosphate + 3-Deoxy-D-manno-octulosonate 8-phosphate in the cytosol. phosphoenolpyruvate D arabinose 5 phosphate C 1 carboxyvinyltransferase phosphate hydrolysing 2 carboxy 2 oxoethyl forming (EC 2.5.1.55, 4.1.2.16), encoded by Shewanella_sp._S7_bc7__testmultiplegenomes.RAST.CDS.3453.
- H2O + 3-Deoxy-D-manno-octulosonate 8-phosphate → Phosphate + 3-Deoxy-D-manno-2-octulosonate in the cytosol. 3 Deoxy D manno octulosonate 8 phosphate 8 phosphohydrolase (EC 3.1.3.45), encoded by Shewanella_sp._S7_bc7__testmultiplegenomes.RAST.CDS.3263.
- CTP + 3-Deoxy-D-manno-2-octulosonate → H+ + Diphosphate + CMP-3-deoxy-D-manno-octulosonate in the cytosol. CTP 3 deoxy D manno octulosonate cytidylyltransferase (EC 2.7.7.38), encoded by Shewanella_sp._S7_bc7__testmultiplegenomes.RAST.CDS.111.
- CMP-3-deoxy-D-manno-octulosonate + 2,3,2'3'-Tetrakis(beta-hydroxymyristoyl)-D-glucosaminyl-1,6-beta-D-glucosamine 1,4'-bisphosphate ⇌ H+ + CMP + KDO-lipid IV(A) in the cytosol. CMP 3 deoxy D manno oct 2 ulosonate lipid IVA 3 deoxy D manno oct 2 ulosonate transferase (EC 2.4.99.12), encoded by Shewanella_sp._S7_bc7__testmultiplegenomes.RAST.CDS.2546.
- CMP-3-deoxy-D-manno-octulosonate + KDO-lipid IV(A) ⇌ H+ + CMP + KDO(2)-lipid IV(A) in the cytosol. CMP 3 deoxy D manno oct 2 ulosonate KDO lipid IVA 3 deoxy D manno oct 2 ulosonate transferase (EC 2.4.99.13), encoded by Shewanella_sp._S7_bc7__testmultiplegenomes.RAST.CDS.2546.
- KDO(2)-lipid IV(A) + Dodecanoyl-ACP (n-C12:0ACP) → ACP + KDO(2)-lipid IV(A) with laurate in the cytosol. R05146 (EC 2.3.1.-, 2.3.1.241), encoded by Shewanella_sp._S7_bc7__testmultiplegenomes.RAST.CDS.1678.
- Myristoyl-ACP (n-C14:0ACP) + KDO(2)-lipid IV(A) with laurate → ACP + KDO(2)-lipid (A) in the cytosol. R05075 (EC 2.3.1.-), encoded by Shewanella_sp._S7_bc7__testmultiplegenomes.RAST.CDS.4522.
- ATP + KDO-lipid IV(A) → H+ + ADP + 4-O-Phospho-alpha-Kdo-(2->6)-lipid IVA in the cytosol. ATP KDO lipid IVA 3 deoxy alpha D manno oct 2 ulopyranose 4 phosphotransferase (EC 2.7.1.166), encoded by Shewanella_sp._S7_bc7__testmultiplegenomes.RAST.CDS.2545.
- ATP + D-Glycero-D-manno-heptose 7-phosphate → H+ + ADP + D-Glycero-D-manno-heptose 1,7-bisphosphate in the cytosol. ATP D glycero beta D manno heptose 7 phosphate 1 phosphotransferase (EC 2.7.1.167), encoded by Shewanella_sp._S7_bc7__testmultiplegenomes.RAST.CDS.1677 or Shewanella_sp._S7_bc7__testmultiplegenomes.RAST.CDS.1677.
- H2O + D-Glycero-D-manno-heptose 1,7-bisphosphate → Phosphate + D-Glycero-D-manno-heptose 1-phosphate in the cytosol. D glycero beta D manno heptose 1 7 bisphosphate 7 phosphohydrolase (EC 3.1.3.82), encoded by Shewanella_sp._S7_bc7__testmultiplegenomes.RAST.CDS.800.
- ATP + D-Glycero-D-manno-heptose 1-phosphate → Diphosphate + ADP-D-glycero-D-manno-heptose in the cytosol. ATP D glycero beta D manno heptose 1 phosphate adenylyltransferase (EC 2.7.7.70), encoded by Shewanella_sp._S7_bc7__testmultiplegenomes.RAST.CDS.1677 or Shewanella_sp._S7_bc7__testmultiplegenomes.RAST.CDS.1677.
- H+ + UDP-N-acetyl-D-glucosamine + (R)-3-Hydroxytetradecanoyl-[acyl-carrier protein] → UDP-3-O-(3-hydroxytetradecanoyl)-N-acetylglucosamine + ACP in the cytosol. 3 Hydroxytetradecanoly acyl carrier protein UDP N acetyl glucosamine 3 O 3 hydroxytetradecanoyltransferase (EC 2.3.1.129), encoded by Shewanella_sp._S7_bc7__testmultiplegenomes.RAST.CDS.4112 or (Shewanella_sp._S7_bc7__testmultiplegenomes.RAST.CDS.4360 or Shewanella_sp._S7_bc7__testmultiplegenomes.RAST.CDS.2962 or Shewanella_sp._S7_bc7__testmultiplegenomes.RAST.CDS.2963).
- H2O + UDP-3-O-(3-hydroxytetradecanoyl)-N-acetylglucosamine ⇌ Acetate + UDP-3-O-(3-hydroxytetradecanoyl)-D-glucosamine in the cytosol. UDP 3 O 3R 3 hydroxymyristoyl N acetylglucosamine amidohydrolase (EC 3.5.1.108), encoded by Shewanella_sp._S7_bc7__testmultiplegenomes.RAST.CDS.3028.
- UDP-3-O-(3-hydroxytetradecanoyl)-D-glucosamine + (R)-3-Hydroxytetradecanoyl-[acyl-carrier protein] → UDP-2,3-bis(3-hydroxytetradecanoyl)glucosamine + ACP in the cytosol. 3R 3 hydroxymyristoyl acyl carrier protein UDP 3 O 3R 3 hydroxymyristoyl alpha D glucosamine N acetyltransferase (EC 2.3.1.191), encoded by Shewanella_sp._S7_bc7__testmultiplegenomes.RAST.CDS.4110.
- H2O + UDP-2,3-bis(3-hydroxytetradecanoyl)glucosamine → 2 H+ + UMP + 2,3-Bis(3-hydroxytetradecanoyl)-beta-D-glucosaminyl 1-phosphate in the cytosol. UDP 2 3 bis3R 3 hydroxymyristoyl alpha D glucosamine 2 3 bis3R 3 hydroxymyristoyl beta D glucosaminyl 1 phosphate phosphohydrolase (EC 3.6.1.54), encoded by Shewanella_sp._S7_bc7__testmultiplegenomes.RAST.CDS.4246.
- UDP-2,3-bis(3-hydroxytetradecanoyl)glucosamine + 2,3-Bis(3-hydroxytetradecanoyl)-beta-D-glucosaminyl 1-phosphate ⇌ UDP + Lipid A Disaccharide in the cytosol. UDP 2 3 bis3 hydroxytetradecanoylglucosamine 2 3 bis 3 hydroxytetradecanoyl alpha D glucosaminyl 1 phosphate 2 3 bis3 hydroxytetradecanoyl glucosaminyltransferase (EC 2.4.1.182), encoded by Shewanella_sp._S7_bc7__testmultiplegenomes.RAST.CDS.4113.
- ATP + Lipid A Disaccharide → H+ + ADP + 2,3,2'3'-Tetrakis(beta-hydroxymyristoyl)-D-glucosaminyl-1,6-beta-D-glucosamine 1,4'-bisphosphate in the cytosol. ATP 2 3 2 3 tetrakis3 hydroxytetradecanoyl D glucosaminyl beta D 1 6 glucosaminyl alpha phosphate 4 O phosphotransferase (EC 2.7.1.130), encoded by Shewanella_sp._S7_bc7__testmultiplegenomes.RAST.CDS.4329.

Genes: Shewanella_sp._S7_bc7__testmultiplegenomes.RAST.CDS.3453, Shewanella_sp._S7_bc7__testmultiplegenomes.RAST.CDS.3263, Shewanella_sp._S7_bc7__testmultiplegenomes.RAST.CDS.111, Shewanella_sp._S7_bc7__testmultiplegenomes.RAST.CDS.4246, Shewanella_sp._S7_bc7__testmultiplegenomes.RAST.CDS.3028, Shewanella_sp._S7_bc7__testmultiplegenomes.RAST.CDS.4113, Shewanella_sp._S7_bc7__testmultiplegenomes.RAST.CDS.4329, Shewanella_sp._S7_bc7__testmultiplegenomes.RAST.CDS.2546, Shewanella_sp._S7_bc7__testmultiplegenomes.RAST.CDS.1677, Shewanella_sp._S7_bc7__testmultiplegenomes.RAST.CDS.800, Shewanella_sp._S7_bc7__testmultiplegenomes.RAST.CDS.4110, Shewanella_sp._S7_bc7__testmultiplegenomes.RAST.CDS.4112, Shewanella_sp._S7_bc7__testmultiplegenomes.RAST.CDS.4360, Shewanella_sp._S7_bc7__testmultiplegenomes.RAST.CDS.2962, Shewanella_sp._S7_bc7__testmultiplegenomes.RAST.CDS.2963, Shewanella_sp._S7_bc7__testmultiplegenomes.RAST.CDS.4522, Shewanella_sp._S7_bc7__testmultiplegenomes.RAST.CDS.1678, Shewanella_sp._S7_bc7__testmultiplegenomes.RAST.CDS.2545